One subsystem of Model Exported from COBRA Toolbox (emilpaulitz/PCM), a genome-scale metabolic model of an organism or community that the file does not name: 7 reactions and 7 genes.

1. ATP sulfurylase, EC 2.7.7.4
   Adenosine 5-triphosphate + H+, proton + Sulfate + 5.67206 prot_G00705 → Diphosphate, Pyrophosphate + Adenosine 5-phosphosulfate  (chloroplast)
   Genes: ATShahdara_3G32180
   Rhea 18133, 18134; KEGG R00529; MetaNetX MNXR188820

2. ATP:adenylylsulfate 3'-phosphotransferase, EC 2.7.1.25
   Adenosine 5-triphosphate + 3 H+, proton + Adenosine 5-phosphosulfate + 0.165483 prot_Q43295 → Adenosine 5-diphosphate + 3'-Phosphoadenylyl sulfate  (chloroplast)
   Genes: At2g14750
   Rhea 24152, 24153; KEGG R00509; MetaNetX MNXR190488
   Note: Imported from aragem model, gpr from Uniprot

3. ATP:adenylylsulfate 3'-phosphotransferase, EC 2.7.1.25
   Adenosine 5-triphosphate + 3 H+, proton + Adenosine 5-phosphosulfate + 0.17765 prot_O49196 → Adenosine 5-diphosphate + 3'-Phosphoadenylyl sulfate  (chloroplast)
   Genes: At4g39940
   Rhea 24152, 24153; KEGG R00509; MetaNetX MNXR190488
   Note: Imported from aragem model, gpr from Uniprot

4. ATP:adenylylsulfate 3'-phosphotransferase, EC 2.7.1.25
   Adenosine 5-triphosphate + 3 H+, proton + Adenosine 5-phosphosulfate + 0.18925 prot_Q84JF0 → Adenosine 5-diphosphate + 3'-Phosphoadenylyl sulfate  (chloroplast)
   Genes: At5g67520
   Rhea 24152, 24153; KEGG R00509; MetaNetX MNXR190488
   Note: Imported from aragem model, gpr from Uniprot

5. ATP sulfurylase, EC 2.7.7.4
   Adenosine 5-triphosphate + H+, proton + Sulfate + 5.7425 prot_G01136 → Diphosphate, Pyrophosphate + Adenosine 5-phosphosulfate  (chloroplast)
   Genes: ATShahdara_4G21680
   Rhea 18133, 18134; KEGG R00529; MetaNetX MNXR188820

6. ATP sulfurylase, EC 2.7.7.4
   Adenosine 5-triphosphate + H+, proton + Sulfate + 5.76619 prot_G01316 → Diphosphate, Pyrophosphate + Adenosine 5-phosphosulfate  (chloroplast)
   Genes: ATShahdara_5G42880
   Rhea 18133, 18134; KEGG R00529; MetaNetX MNXR188820

7. SO3 reductase, EC 1.8.7.1
   7 H+, proton + Sulfite + 6 Reduced ferredoxin + 1.84182 prot_G01480 → 3 H2O, water + 6 Oxidized ferredoxin + Hydrosulfide  (chloroplast)
   Genes: ATShahdara_5G13380
   KEGG R00859; MetaNetX MNXR104653

Genes: ATShahdara_3G32180, ATShahdara_4G21680, ATShahdara_5G42880, At2g14750, At4g39940, At5g67520, ATShahdara_5G13380

Subsystem: MetaCyc:assimilatory sulfate reduction IV